One subsystem of 2702.335 (emmamglass/bacterialvaginosis_interactions), a genome-scale metabolic model of Gardnerella vaginalis: 20 reactions and 17 genes.
The model file names no subsystems; reactions are grouped by the subsystem or pathway that their identifiers have in BiGG, VMH, KEGG or MetaCyc, so a group may be only a fragment of its pathway.
The model names genes by KEGG entries, such as gva:HMPREF0424_0141. These are probably homologs, not this organism's own genes.

reaction | equation | compartment | EC | gene rule | PMID
Homoserine O-Succinyltransferase | Succinyl-CoA + L-Homoserine → O-Succinyl-L-homoserine + CoA | cytosol | 2.3.1.46 | gva:HMPREF0424_0141 | -
Acetyl-CoA:L-homoserine O-acetyltransferase | Acetyl-CoA + L-Homoserine → O-Acetyl-L-homoserine + CoA | cytosol | 2.3.1.31 | gva:HMPREF0424_0141 | -
O-Acetyl-L-Homoserine:Hydrogen Sulfide S-(3-Amino-3-Carboxypropyl)Transferase | H2S + O-Acetyl-L-homoserine → Acetate + Homocysteine | cytosol | 2.5.1.49, 4.2.99.10 | gva:HMPREF0424_0640 | -
5-Methyltetrahydrofolate:L-homocysteine S-methyltransferase | 5-Methyltetrahydrofolate + Homocysteine ⇌ L-Methionine + Tetrahydrofolate | cytosol | 2.1.1.13 | daa:AKL17_2636 | -
Methionine Adenosyltransferase | H2O + ATP + L-Methionine → Phosphate + PPi + S-Adenosyl-L-methionine + H+ | cytosol | 2.5.1.6 | gva:HMPREF0424_0913 | -
DNA (cytosine-5-)-methyltransferase | DNA cytosine + S-Adenosyl-L-methionine ⇌ DNA 5-methylcytosine + S-Adenosyl-homocysteine + H+ | cytosol | 2.1.1.37 | ank:AnaeK_3948 | -
S-Adenosyl-L-homocysteine homocysteinylribohydrolase | H2O + S-Adenosyl-homocysteine ⇌ S-Ribosylhomocysteine + Adenine | cytosol | 3.2.2.9 | gva:HMPREF0424_0220 | -
5'-methylthioadenosine nucleosidase | 5-Methylthioadenosine + H2O ⇌ 5-Methylthio-D-ribose + Adenine | cytosol | 3.2.2.16, 3.2.2.9 | gva:HMPREF0424_0220 | -
S-(5-deoxy-D-ribos-5-yl)-L-homocysteine homocysteine-lyase[(4S)-4,5-dihydroxypentan-2,3-dione-forming] | S-Ribosylhomocysteine → N-(3-Oxododecanoyl)homoserine lactone + Homocysteine | cytosol | 4.4.1.21 | gva:HMPREF0424_1054 | -
5-Methyltetrahydropteroyltriglutamate---Homocysteine S-Methyltransferase | Homocysteine + 5-Methyltetrahydropteroyltri-L-glutamate → L-Methionine + Tetrahydropteroyltri-L-glutamate | cytosol | 2.1.1.14 | gva:HMPREF0424_0934 | -
(R)-2-hydroxyacid:NAD+ oxidoreductase | (2R)-3-Sulfolactate + NAD ⇌ NADH + H+ + 3-Sulfopyruvate | cytosol | 1.1.1.272, 1.1.1.337 | gva:HMPREF0424_0584 | -
L-Cysteate:2-oxoglutarate aminotransferase | L-Cysteate + 2-Oxoglutarate ⇌ 3-Sulfopyruvate + L-Glutamate | cytosol | 2.6.1.1 | gva:HMPREF0424_1220 | -
3-Sulfino-L-Alanine:2-Oxoglutarate Aminotransferase | 3-Sulfinoalanine + 2-Oxoglutarate ⇌ 3-Sulfinopyruvate + L-Glutamate | cytosol | 2.6.1.1 | gva:HMPREF0424_1220 | -
CGT | Mercaptopyruvate + L-Glutamate ⇌ 2-Oxoglutarate + L-Cysteine | cytosol | 2.6.1.1, 2.6.1.3 | gva:HMPREF0424_1220 | -
L-Serine hydro-lyase (deaminating) | L-Serine ⇌ Dehydroalanine + H2O | cytosol | 4.3.1.17 | gva:HMPREF0424_0569 | -
Serine Acetyltransferase | Acetyl-CoA + L-Serine ⇌ CoA + O-Acetyl-L-serine | cytosol | 2.3.1.30 | gvh:HMPREF9231_0552 or mpl:Mpal_1220 | -
Cysteine Synthase | H2S + O-Acetyl-L-serine → Acetate + L-Cysteine | cytosol | 2.5.1.47, 2.5.1.65 | pfla:Pflav_073950 or gvg:HMPREF0421_21031 | -
3-Mercaptolactate:NAD+ oxidoreductase | 3-Mercaptolactate + NAD ⇌ NADH + H+ + Mercaptopyruvate | cytosol | 1.1.1.27 | gva:HMPREF0424_0663 | -
Putrescine Aminopropyltransferase | S-Adenosylmethioninamine + Putrescine ⇌ Spermidine + H+ + 5-Methylthioadenosine | cytosol | 2.5.1.16 | dat:HRM2_06250 | -
S-Adenosylmethioninamine:Spermidine 3-Aminopropyltransferase | Spermine + H+ + 5-Methylthioadenosine ⇌ Spermidine + S-Adenosylmethioninamine | cytosol | 2.5.1.16, 2.5.1.22 | dat:HRM2_06250 | -

Subsystem: Cysteine and methionine metabolism